Nucleotide interconversion in Escherichia coli C844 97
Subsystem of AGORA2 Escherichia coli C844 97, a genome-scale metabolic model of Escherichia coli C844 97, version 2.01. It holds 86 reactions and 77 genes.

- 2,3-cyclic UMP(1-) + H2O -> 3-UMP(2-) + H+ in the cytosol. 2,3-Cyclic UMP 3-nucleotidohydrolase (EC 3.1.4.16), encoded by ECC84497_RS19210.
- 2,3-Cyclic CMP + H2O -> 3-cmp + H+ in the cytosol. 2,3-Cyclic CMP 3-nucleotidohydrolase (EC 3.1.4.16), encoded by ECC84497_RS19210.
- 2,3-Cyclic AMP + H2O -> 3-AMP(2-) + H+ in the cytosol. 2,3-Cyclic AMP 3-nucleotidohydrolase (EC 3.1.4.16), encoded by ECC84497_RS19210.
- 2,3-Cyclic GMP + H2O -> 3-GMP + H+ in the cytosol. 2,3-Cyclic GMP 3-nucleotidohydrolase (EC 3.1.4.16), encoded by ECC84497_RS19210.
- AMP + ATP <-> 2 ADP in the cytosol. Adenylate Kinase (EC 2.7.4.3), encoded by 1126932.3.2114_17.peg.
- AMP + triphosphate(5-) <-> ADP + Diphosphate in the cytosol. adenylate kinase (Inorganic triphosphate) (EC 2.7.4.3), encoded by ECC84497_RS10905 or WP_001313630.1.
- AMP + GTP <-> ADP + GDP in the cytosol. Adentylate Kinase (GTP) (EC 2.7.4.10, 2.7.4.4), encoded by 1126932.3.2114_17.peg.
- ATP -> 3,5-cyclic AMP(1-) + Diphosphate in the cytosol. Adenylate Cyclase (EC 4.6.1.1), encoded by (ECC84497_RS12235 or ECC84497_RS03135 or WP_000281682.1) or (ECC84497_RS03135 or WP_000281682.1 or ECC84497_RS12235).
- 3,5-cyclic AMP(1-) + H2O -> AMP + H+ in the cytosol. 3, 5-Cyclic-Nucleotide Phosphodiesterase (EC 3.1.4.17, 3.1.4.53), encoded by ECC84497_RS03260.
- ADPribose + H2O -> AMP + 2 H+ + alpha-D-Ribose 5-phosphate in the cytosol. ADPribose Diphosphatase (EC 3.6.1.13), encoded by WP_000917117.1 or ECC84497_RS03250.
- AMP + H2O -> Adenine + alpha-D-Ribose 5-phosphate in the cytosol. AMP nucleosidase (EC 3.2.2.4), encoded by WP_001060231.1 or ECC84497_RS23265.
- Adenine + H2O + H+ -> Hypoxanthine + Ammonium in the cytosol. adenine deaminase (EC 3.5.4.2), encoded by WP_001065665.1 or ECC84497_RS02145.
- H2O + Hypoxanthine + NAD+ -> H+ + NADH + Xanthine in the cytosol. hypoxanthine dehydrogenase (EC 1.17.1.4), encoded by ECC84497_RS15030 or ECC84497_RS15025 or ECC84497_RS15020.
- phosphate + xanthosine <-> alpha-D-Ribose 1-phosphate + Xanthine in the cytosol. Purine-Nucleoside Phosphorylase (Xanthosine) (EC 2.4.2.-, 2.4.2.1), encoded by ECC84497_RS09100 or ECC84497_RS13785 or (WP_000194407.1 or WP_000224879.1).
- Adenosine + phosphate <-> Adenine + alpha-D-Ribose 1-phosphate in the cytosol. Purine-Nucleoside Phosphorylase (Adenosine) (EC 2.4.2.1), encoded by ECC84497_RS09100 or ECC84497_RS13785 or (WP_000194407.1 or WP_000224879.1).
- P(1),P(4)-bis(5-adenosyl) tetraphosphate(4-) + H2O -> 2 ADP + 2 H+ in the cytosol. Ap4A hydrolase (EC 3.6.1.41), encoded by ECC84497_RS10485.
- H2O + adenosine 3,5-bismonophosphate(4-) -> AMP + phosphate in the cytosol. 3, 5-Bisphosphate Nucleotidase (EC 3.1.3.7, 3.1.3.97), encoded by ECC84497_RS19215.
- 3,5-Cyclic nucleotide + H2O <-> Nucleoside 5-phosphate in the cytosol. 3,5-Cyclic-nucleotide 5-nucleotidohydrolase, encoded by ECC84497_RS03260.
- ATP + Cytidine -> ADP + CMP + H+ in the cytosol. ATPcytidine 5-Phosphotransferase (EC 2.7.1.213, 2.7.1.48), encoded by ECC84497_RS22795 or WP_001295424.1 or (ECC84497_RS15260 or WP_024215197.1).
- Cytidine + GTP -> CMP + GDP + H+ in the cytosol. cytidine kinase (GTP) (EC 2.7.1.213, 2.7.1.48), encoded by ECC84497_RS22795 or WP_001295424.1 or (ECC84497_RS15260 or WP_024215197.1).
- ATP + CMP <-> ADP + CDP in the cytosol. Cytidylate Kinase (CMP) (EC 2.7.4.14, 2.7.4.25), encoded by ECC84497_RS12885 or WP_000125016.1.
- AMP + CTP <-> ADP + CDP in the cytosol. adenylate kinase (CTP), encoded by 1126932.3.2114_17.peg.
- ATP + CDP <-> ADP + CTP in the cytosol. Nucleoside-Diphosphate Kinase (ATP:CDP) (EC 2.7.4.6), encoded by ECC84497_RS01335 or WP_000963841.1.
- CTP + H2O + H+ -> Ammonium + UTP in the cytosol. dCTP deaminase (EC 3.5.4.13), encoded by WP_001234777.1 or ECC84497_RS22800.
- ATP + Ammonium + UTP -> ADP + CTP + 2 H+ + phosphate in the cytosol. CTP Synthase (NH3) (EC 6.3.4.2), encoded by ECC84497_RS15380 or (ECC84497_RS08325 or WP_000207680.1).
- CTP + Reduced thioredoxin -> dCTP + H2O + Oxidized thioredoxin in the cytosol. ribonucleoside-triphosphate reductase (CTP) (EC 1.17.4.2), encoded by ECC84497_RS19315.
- AMP + dCTP <-> ADP + dCDP in the cytosol. adenylate kinase (dCTP), encoded by 1126932.3.2114_17.peg.
- ATP + dCMP <-> ADP + dCDP in the cytosol. Cytidylate Kinase (dCMP) (EC 2.7.4.13, 2.7.4.14, 2.7.4.25), encoded by WP_000125016.1 or ECC84497_RS12885.
- ATP + dCDP <-> ADP + dCTP in the cytosol. Nucleoside-Diphosphate Kinase (ATP:dCDP) (EC 2.7.4.6), encoded by ECC84497_RS01335 or WP_000963841.1.
- dCTP + H2O + H+ -> dUTP + Ammonium in the cytosol. dCTP deaminase (EC 3.5.4.13), encoded by WP_001234777.1 or ECC84497_RS22800.
- AMP + dUTP <-> ADP + dUDP in the cytosol. adenylate kinase (dUTP), encoded by 1126932.3.2114_17.peg.
- ATP + dUDP <-> ADP + dUTP in the cytosol. Nucleoside-Diphosphate Kinase (ATP:dUDP) (EC 2.7.4.6), encoded by ECC84497_RS01335 or WP_000963841.1.
- ATP + dUMP <-> ADP + dUDP in the cytosol. ATP:dUMP Phosphotransferase (EC 3.2.1.18), encoded by ECC84497_RS18570 or ECC84497_RS02500 or WP_001295237.1.
- Cytidine + UTP -> CMP + H+ + UDP in the cytosol. UTPcytidine 5-phosphotransferase (EC 2.7.1.48), encoded by ECC84497_RS22795 or WP_001295424.1 or (WP_024215197.1 or ECC84497_RS15260).
- ATP + UDP <-> ADP + UTP in the cytosol. Nucleoside-Diphosphate Kinase (ATP:UDP) (EC 2.7.4.6), encoded by 1126932.3.262_16.peg.
- Reduced thioredoxin + UTP -> dUTP + H2O + Oxidized thioredoxin in the cytosol. ribonucleoside-triphosphate reductase (UTP) (EC 1.17.4.2), encoded by ECC84497_RS19315.
- AMP + UTP <-> ADP + UDP in the cytosol. Uridine triphosphate:AMP phosphotransferase (EC 2.7.4.10), encoded by 1126932.3.2114_17.peg.
- CDP + Reduced thioredoxin -> dCDP + H2O + Oxidized thioredoxin in the cytosol. Ribonucleoside-Diphosphate Reductase (CDP) (EC 1.17.4.1), encoded by (ECC84497_RS09990 or ECC84497_RS24970) or (ECC84497_RS20015 and ECC84497_RS20020 and ECC84497_RS20010) or ECC84497_RS09985.
- ATP + dGMP <-> ADP + dGDP in the cytosol. Deoxyguanylate Kinase (dGMP:ATP) (EC 2.7.4.12, 2.7.4.13, 2.7.4.8), encoded by (WP_001295237.1 or ECC84497_RS02500 or ECC84497_RS18570) or (ECC84497_RS02500 or ECC84497_RS18570 or WP_001295237.1).
- AMP + dGTP <-> ADP + dGDP in the cytosol. adenylate kinase (dGTP), encoded by 1126932.3.2114_17.peg.
- ATP + dGDP <-> ADP + dGTP in the cytosol. Nucleoside-Diphosphate Kinase (ATP:dGDP) (EC 2.7.4.6), encoded by ECC84497_RS01335 or WP_000963841.1.
- ATP + Deoxyuridine -> ADP + dUMP + H+ in the cytosol. Deoxyuridine Kinase (ATP:Deoxyuridine) (EC 2.7.1.145, 2.7.1.21), encoded by (WP_000068076.1 or ECC84497_RS06285) or WP_001173653.1.
- dUMP + 5,10-Methylenetetrahydrofolate -> 7,8-Dihydrofolate + dTMP in the cytosol. Thymidylate Synthase (EC 2.1.1.45), encoded by 1126932.3.2949_20.peg.
- ATP + dTMP -> ADP + dTDP in the cytosol. DTMP Kinase (EC 2.7.4.12, 2.7.4.13, 2.7.4.9), encoded by ECC84497_RS05605 or WP_001257002.1.
- AMP + dTTP <-> ADP + dTDP in the cytosol. adenylate kinase (dTTP), encoded by 1126932.3.2114_17.peg.
- ATP + dTDP <-> ADP + dTTP in the cytosol. Nucleoside-Diphosphate Kinase (ATP:dTDP) (EC 2.7.4.6), encoded by ECC84497_RS01335 or WP_000963841.1.
- Deoxyuridine + phosphate <-> 2-Deoxy-D-ribose 1-phosphate + uracil in the cytosol. Deoxyuridine Phosphorylase (EC 2.4.2.1, 2.4.2.2, 2.4.2.3, 2.4.2.4), encoded by ECC84497_RS09100 or (WP_000194407.1 or WP_000224879.1).
- Guanosine 3-diphosphate 5-triphosphate + H2O -> H+ + phosphate + Guanosine 3,5-bis(diphosphate) in the cytosol. guanosine-5-triphosphate,3-diphosphate diphosphatase (EC 3.6.1.40), encoded by WP_000535980.1 or ECC84497_RS12090.
- H2O + Guanosine 3,5-bis(diphosphate) -> GDP + Diphosphate in the cytosol. guanosine-3,5-bis(diphosphate) 3-diphosphatase (EC 3.1.7.2), encoded by ECC84497_RS02490.
- 2 GTP + H+ <-> Bis(5-guanosyl) tetraphosphate/GppppG + Diphosphate in the cytosol. GTP:GTP guanylyltransferase, encoded by WP_000111473.1.
- H2O + Inosine -> Hypoxanthine + D-ribose in the cytosol. Inosine hydrolase (EC 3.2.2.8), encoded by (ECC84497_RS08850 or ECC84497_RS09595) or WP_001114536.1.
- ATP + GDP <-> ADP + GTP in the cytosol. Nucleoside-Diphosphate Kinase (ATP:GDP) (EC 2.7.4.6), encoded by ECC84497_RS01335 or WP_000963841.1.
- ATP + dIDP <-> ADP + dITP(4-) in the cytosol. Nucleoside-Diphosphate Kinase (ATP:DIDP) (EC 2.7.4.6), encoded by WP_000963841.1.
- ATP + Nucleoside phosphate <-> ADP + Nucleoside diphosphate in the cytosol. ATP:nucleoside-phosphate phosphotransferase, encoded by WP_001295237.1 or ECC84497_RS18570 or ECC84497_RS02500.
- dAMP(2-) + H2O -> 2-deoxyadenosine + phosphate in the cytosol. 5-Nucleotidase (dAMP) (EC 3.1.3.5, 3.1.3.89), encoded by ECC84497_RS22170 or ECC84497_RS10935 or ECC84497_RS22155 or ECC84497_RS22165.
- 2-deoxyadenosine + H2O + H+ -> Deoxyinosine + Ammonium in the cytosol. Deoxyadenosine Deaminase (EC 3.5.4.4), encoded by ECC84497_RS14075 or WP_000567517.1.
- AMP + H2O -> Adenosine + phosphate in the cytosol. 5-Nucleotidase (AMP) (EC 3.1.3.5), encoded by ECC84497_RS22165 or ECC84497_RS22155 or ECC84497_RS22170 or ECC84497_RS10935.
- Adenosine + ATP -> ADP + AMP + H+ in the cytosol. Adenosine Kinase (EC 2.7.1.20, 2.7.1.74), encoded by WP_001269517.1 or ECC84497_RS10225.
- dGMP + H2O -> Deoxyguanosine + phosphate in the cytosol. 5-Nucleotidase (dGMP) (EC 3.1.3.5, 3.1.3.89), encoded by ECC84497_RS22155 or ECC84497_RS22170 or ECC84497_RS10935 or ECC84497_RS22165.
- 3,5-cyclic GMP(1-) + H2O -> GMP + H+ in the cytosol. 3, 5-Cyclic-Nucleotide Phosphodiesterase (EC 3.1.4.17, 3.1.4.35), encoded by ECC84497_RS03260.
- ATP + GMP <-> ADP + GDP in the cytosol. Guanylate Kinase (GMP:ATP) (EC 2.7.4.8), encoded by (WP_001295237.1 or ECC84497_RS02500 or ECC84497_RS18570) or (WP_001295237.1 or ECC84497_RS02500 or ECC84497_RS18570).
- dATP + GMP <-> dADP + GDP in the cytosol. guanylate kinase (GMPdATP) (EC 2.7.4.8), encoded by WP_001295237.1 or ECC84497_RS02500 or ECC84497_RS18570.
- AMP + dATP <-> ADP + dADP in the cytosol. adenylate kinase (dATP), encoded by 1126932.3.2114_17.peg.
- ATP + dADP <-> ADP + dATP in the cytosol. Nucleoside-Diphosphate Kinase (ATP:dADP) (EC 2.7.4.6), encoded by ECC84497_RS01335 or WP_000963841.1.
- ATP + dAMP(2-) <-> ADP + dADP in the cytosol. ATP:AMP Phosphotransferase Ec:2.7.4.11, encoded by ECC84497_RS10905 or WP_001313630.1.
- GMP + 2 H+ + NADPH -> IMP + NADP+ + Ammonium in the cytosol. GMP Reductase (EC 1.7.1.7), encoded by 1126932.3.1980.peg.
- L-aspartate + GTP + IMP -> N6-(1,2-Dicarboxyethyl)-AMP + GDP + 2 H+ + phosphate in the cytosol. Adenylosuccinate Synthase (EC 6.3.4.4), encoded by 1126932.3.3713.peg.
- H2O + IMP + NAD+ -> H+ + NADH + Xanthosine 5-phosphate in the cytosol. IMP Dehydrogenase (EC 1.1.1.205), encoded by 1126932.3.247_19.peg.
- ATP + L-glutamine + H2O + Xanthosine 5-phosphate -> AMP + L-glutamate + GMP + 2 H+ + Diphosphate in the cytosol. GMP Synthase (EC 6.3.5.2), encoded by 1126932.3.248_17.peg.
- GMP + H2O -> Guanosine + phosphate in the cytosol. 5-Nucleotidase (GMP) (EC 3.1.3.5), encoded by ECC84497_RS22155 or ECC84497_RS10935 or ECC84497_RS22170 or ECC84497_RS22165.
- Guanosine + H2O -> Guanine + D-ribose in the cytosol. Guanosine ribohydrolase (EC 3.2.2.1), encoded by ECC84497_RS08850 or ECC84497_RS09595.
- ATP + Guanosine -> ADP + GMP + H+ in the cytosol. guanosine kinase (EC 2.7.1.73), encoded by ECC84497_RS10920.
- Guanosine + H2O + H+ <-> Ammonium + xanthosine in the cytosol. Guanosine Aminohydrolase (EC 3.5.4.15), encoded by ECC84497_RS23010.
- H2O + xanthosine -> D-ribose + Xanthine in the cytosol. Xanthosine hydrolase (EC 3.2.2.8), encoded by ECC84497_RS09595 or ECC84497_RS08850.
- H2O + Xanthosine 5-phosphate -> phosphate + xanthosine in the cytosol. 5-Nucleotidase (XMP) (EC 3.1.3.5), encoded by ECC84497_RS22165 or ECC84497_RS22155 or ECC84497_RS22170 or ECC84497_RS10935.
- ADP + Reduced thioredoxin -> dADP + H2O + Oxidized thioredoxin in the cytosol. Ribonucleoside-Diphosphate Reductase (ADP) (EC 1.17.4.1), encoded by (ECC84497_RS24970 or ECC84497_RS09990) or (ECC84497_RS20010 and ECC84497_RS20020 and ECC84497_RS20015) or ECC84497_RS09985.
- GDP + Reduced thioredoxin -> dGDP + H2O + Oxidized thioredoxin in the cytosol. Ribonucleoside-Diphosphate Reductase (GDP) (EC 1.17.4.1), encoded by (ECC84497_RS09990 or ECC84497_RS24970) or (ECC84497_RS20015 and ECC84497_RS20010 and ECC84497_RS20020) or ECC84497_RS09985.
- Reduced thioredoxin + UDP -> dUDP + H2O + Oxidized thioredoxin in the cytosol. Ribonucleoside-Diphosphate Reductase (UDP) (EC 1.17.4.1), encoded by (ECC84497_RS09990 or ECC84497_RS24970) or (ECC84497_RS20010 and ECC84497_RS20020 and ECC84497_RS20015) or ECC84497_RS09985.
- ATP + Reduced thioredoxin -> dATP + H2O + Oxidized thioredoxin in the cytosol. ribonucleoside-triphosphate reductase (ATP) (EC 1.17.4.2), encoded by ECC84497_RS19315.
- GTP + Reduced thioredoxin -> dGTP + H2O + Oxidized thioredoxin in the cytosol. ribonucleoside-triphosphate reductase (GTP) (EC 1.17.4.2), encoded by ECC84497_RS19315.
- ATP + H+ + sulfate -> 5-adenylyl sulfate(2-) + Diphosphate in the cytosol. Sulfate Adenylyltransferase (EC 2.7.7.4), encoded by 1126932.3.3023_10.peg or 1126932.3.3024_9.peg.
- 5-adenylyl sulfate(2-) + ATP -> ADP + H+ + Phosphoadenosine phosphosulfate in the cytosol. Adenylyl-Sulfate Kinase (EC 2.7.1.25), encoded by 1126932.3.3025.peg.
- ATP + Thymidine -> ADP + dTMP + H+ in the cytosol. Thymidine Kinase (ATP:Thymidine) (EC 2.7.1.145, 2.7.1.21), encoded by (ECC84497_RS06285 or WP_000068076.1) or WP_001173653.1.
- ATP + UMP <-> ADP + UDP in the cytosol. UMP Kinase (EC 2.7.4.14, 2.7.4.22, 2.7.4.4), encoded by (ECC84497_RS10905 or WP_001313630.1) or (WP_001295237.1 or ECC84497_RS18570 or ECC84497_RS02500).
- Cytidine + ITP(3-) -> CMP + H+ + IDP(3-) in the cytosol. ITPcytidine 5-phosphotransferase (EC 2.7.4.14), encoded by (WP_000125016.1 or ECC84497_RS12885) or (ECC84497_RS15260 or WP_024215197.1).
- ATP + IDP(3-) <-> ADP + ITP(3-) in the cytosol. Nucleoside-Diphosphate Kinase (ATP:IDP) (EC 2.7.4.6), encoded by ECC84497_RS01335 or WP_000963841.1.